One subsystem of Path2Models BMID000000140529, a genome-scale metabolic model of Nitrosomonas sp. AL212: 29 reactions and 39 genes.
The model assigns no subsystems; reactions are grouped by the KEGG pathway of their KEGG reaction, so a group may be only a fragment of its pathway. Arrows are two-way because the pipeline did not curate directions.

- H2O + D-glyceraldehyde 3-phosphate + L-tryptophan zwitterion <-> L-serine + (1S,2R)-1-C-(indol-3-yl)glycerol 3-phosphate(2-) in the intracellular. L-serine hydro-lyase [adding 1-C-(indol-3-yl)glycerol 3-phosphate; L-tryptophan and glyceraldehyde-3-phosphate-forming] (EC 4.2.1.20), encoded by NAL212_0978 or NAL212_0979 or MetaCyc_GHZ8_826_MONOMER or MetaCyc_GHZ8_827_MONOMER.
- indole + D-glyceraldehyde 3-phosphate <-> (1S,2R)-1-C-(indol-3-yl)glycerol 3-phosphate(2-) in the intracellular. (1S,2R)-1-C-(indol-3-yl)glycerol 3-phosphate D-glyceraldehyde-3-phosphate-lyase (EC 4.1.2.8, 4.2.1.20), encoded by NAL212_0979 or MetaCyc_GHZ8_826_MONOMER or MetaCyc_GHZ8_827_MONOMER.
- H(+) + 1-(2-carboxylatophenylamino)-1-deoxy-D-ribulose 5-phosphate(3-) <-> CO(2) + H2O + (1S,2R)-1-C-(indol-3-yl)glycerol 3-phosphate(2-) in the intracellular. 1-(2-Carboxyphenylamino)-1-deoxy-D-ribulose-5-phosphate carboxy-lyase(cyclizing) (EC 4.1.1.48), encoded by NAL212_0573 or MetaCyc_GHZ8_411_MONOMER.
- H(+) + prephenate <-> CO(2) + H2O + keto-phenylpyruvate in the intracellular. prephenate hydro-lyase (decarboxylating; phenylpyruvate-forming) (EC 1.3.1.12, 4.2.1.51, 4.2.1.91), encoded by NAL212_1122.
- H(+) + L-arogenate(1-) <-> CO(2) + H2O + L-phenylalanine in the intracellular. L-arogenate hydro-lyase (decarboxylating; L-phenylalanine-forming) (EC 4.2.1.51, 4.2.1.91), encoded by NAL212_1122.
- prephenate + NAD(+) <-> NADH(2-) + CO(2) + 3-(4-hydroxyphenyl)pyruvate in the intracellular. Prephenate:NAD+ oxidoreductase(decarboxylating) (EC 1.3.1.12, 1.3.1.43, 1.3.1.52), encoded by NAL212_1120 or MetaCyc_GHZ8_972_MONOMER.
- 2-oxoglutarate + L-tyrosine zwitterion <-> 3-(4-hydroxyphenyl)pyruvate + L-glutamate in the intracellular. L-tyrosine:2-oxoglutarate aminotransferase (EC 2.6.1.1, 2.6.1.5, 2.6.1.57, 2.6.1.9), encoded by NAL212_1544 or NAL212_0817 or NAL212_1121.
- CO(2) + 3-(4-hydroxyphenyl)pyruvate + NADPH <-> NADP(+) + prephenate in the intracellular. Prephenate:NADP+ oxidoreductase(decarboxylating) (EC 1.3.1.13, 1.3.1.43), encoded by NAL212_1120.
- H(+) + NADPH + 3-Dehydroshikimate <-> NADP(+) + shikimate in the intracellular. Shikimate:NADP+ 3-oxidoreductase (EC 1.1.1.25, 1.1.1.282), encoded by NAL212_2489 or MetaCyc_GHZ8_2360_MONOMER.
- 3-Dehydroshikimate + pyrroloquinoline quinol(3-) <-> pyrroloquinoline quinone + shikimate in the intracellular. Shikimate:pyrroloquinoline-quinone 3-oxidoreductase (EC 1.1.5.8, 1.1.99.25), encoded by NAL212_2489.
- H(+) + NADH(2-) + 3-Dehydroshikimate <-> shikimate + NAD(+) in the intracellular. shikimate:NAD+ 3-oxidoreductase (EC 1.1.1.-, 1.1.1.25, 1.1.1.282), encoded by NAL212_2489.
- H2O + NAD(+) + L-phenylalanine <-> H(+) + NADH(2-) + NH4(+) + keto-phenylpyruvate in the intracellular. L-phenylalanine:NAD+ oxidoreductase (deaminating) (EC 1.4.1.20, 1.4.1.9), encoded by NAL212_0817 or NAL212_1121 or NAL212_1544.
- H(+) + anthranilate + H2O + pyruvate <-> NH4(+) + chorismate(2-) in the intracellular. chorismate pyruvate-lyase (amino-accepting; anthranilate-forming) (EC 4.1.3.27), encoded by NAL212_0544 or NAL212_0575.
- chorismate(2-) + phosphate <-> 5-O-(1-carboxylatovinyl)-3-phosphonatoshikimate in the intracellular. 5-O-(1-Carboxyvinyl)-3-phosphoshikimate phosphate-lyase (chorismate-forming) (EC 4.2.3.5), encoded by NAL212_0953 or MetaCyc_GHZ8_801_MONOMER.
- 3-phosphoshikimate + phosphoenolpyruvate <-> 5-O-(1-carboxylatovinyl)-3-phosphonatoshikimate + phosphate in the intracellular. Phosphoenolpyruvate:3-phosphoshikimate 5-O-(1-carboxyvinyl)-transferase (EC 2.5.1.19), encoded by NAL212_2996 or MetaCyc_GHZ8_2873_MONOMER.
- H(+) + anthranilate + pyruvate + L-glutamate <-> chorismate(2-) + L-glutamine zwitterion in the intracellular. Chorismate pyruvate-lyase (amino-accepting) (EC 4.1.3.27), encoded by NAL212_0544 or NAL212_0575 or MetaCyc_GHZ8_665_MONOMER or MetaCyc_GHZ8_382_MONOMER or MetaCyc_GHZ8_413_MONOMER.
- chorismate(2-) <-> prephenate in the intracellular. Chorismate pyruvatemutase (EC 5.4.99.5), encoded by NAL212_1122 or MetaCyc_GHZ8_974_MONOMER.
- H2O + dioxygen + L-phenylalanine <-> NH4(+) + keto-phenylpyruvate + hydrogen peroxide in the intracellular. L-Phenylalanine:oxygen oxidoreductase (deaminating) (EC 1.4.3.2), encoded by NAL212_0817 or NAL212_1121 or NAL212_1544.
- H(+) + H2O + dioxygen + L-tyrosine zwitterion <-> H(+) + NH4(+) + 3-(4-hydroxyphenyl)pyruvate + hydrogen peroxide in the intracellular. L-Tyrosine:oxygen oxidoreductase (deaminating) (EC 1.4.3.2), encoded by NAL212_0817 or NAL212_1121 or NAL212_1544.
- pyruvate + L-tyrosine zwitterion <-> 3-(4-hydroxyphenyl)pyruvate + L-alanine zwitterion in the intracellular. L-tyrosine:pyruvate aminotransferase (EC 2.6.1.58), encoded by NAL212_0817 or NAL212_1121 or NAL212_1544.
- pyruvate + L-phenylalanine <-> keto-phenylpyruvate + L-alanine zwitterion in the intracellular. L-phenylalanine:pyruvate aminotransferase (EC 2.6.1.58), encoded by NAL212_0817 or NAL212_1121 or NAL212_1544.
- 2-oxoglutarate + L-phenylalanine <-> keto-phenylpyruvate + L-glutamate in the intracellular. L-Phenylalanine:2-oxoglutarate aminotransferase (EC 2.6.1.1, 2.6.1.24, 2.6.1.42, 2.6.1.5, 2.6.1.57, 2.6.1.58, 2.6.1.60, 2.6.1.7, 2.6.1.9), encoded by NAL212_0817 or NAL212_1121 or NAL212_1544 or MetaCyc_GHZ8_1402_MONOMER or MetaCyc_GHZ8_1469_MONOMER.
- H(+) + 3-phosphoshikimate + ADP <-> ATP + shikimate in the intracellular. ATP:shikimate 3-phosphotransferase (EC 2.7.1.71), encoded by MetaCyc_GHZ8_2712_MONOMER.
- H2O + L-tryptophan zwitterion <-> indole + L-serine in the intracellular. L-serine hydro-lyase (adding indole; L-tryptophan-forming) (EC 4.2.1.122, 4.2.1.20), encoded by NAL212_0978 or NAL212_0979 or MetaCyc_GHZ8_826_MONOMER or MetaCyc_GHZ8_827_MONOMER.
- H2O + D-erythrose 4-phosphate(2-) + phosphoenolpyruvate <-> 7-phospho-2-dehydro-3-deoxy-D-arabino-heptonate + phosphate in the intracellular. Phosphoenolpyruvate:D-erythrose-4-phosphate C-(1-carboxyvinyl)transferase (phosphate hydrolysing, 2-carboxy-2-oxoethyl-forming) (EC 2.5.1.54, 4.1.2.15), encoded by NAL212_1621 or NAL212_2903 or MetaCyc_GHZ8_1582_MONOMER or MetaCyc_GHZ8_1480_MONOMER or MetaCyc_GHZ8_2780_MONOMER.
- (-)-3-dehydroquinate + phosphate <-> 7-phospho-2-dehydro-3-deoxy-D-arabino-heptonate in the intracellular. 2-Dehydro-3-deoxy-D-arabino-heptonate 7-phosphate phosphate-lyase (cyclyzing) (EC 4.2.3.4, 4.6.1.3), encoded by NAL212_2835 or MetaCyc_GHZ8_2712_MONOMER.
- anthranilate + 5-phosphoribosyl diphosphate <-> diphosphate(3-) + N-(5-phosphonato-beta-D-ribosyl)anthranilate in the intracellular. N-(5-Phospho-D-ribosyl)anthranilate:pyrophosphate phosphoribosyl-transferase (EC 2.4.2.18), encoded by NAL212_0574 or MetaCyc_GHZ8_412_MONOMER.
- N-(5-phosphonato-beta-D-ribosyl)anthranilate <-> 1-(2-carboxylatophenylamino)-1-deoxy-D-ribulose 5-phosphate(3-) in the intracellular. N-(5-Phospho-beta-D-ribosyl)anthranilate ketol-isomerase (EC 5.3.1.24), encoded by NAL212_0977 or MetaCyc_GHZ8_825_MONOMER.
- H2O + 3-Dehydroshikimate <-> (-)-3-dehydroquinate in the intracellular. 3-Dehydroquinate hydro-lyase (EC 4.2.1.10), encoded by NAL212_0381 or MetaCyc_GHZ8_218_MONOMER.

Genes: NAL212_0978, NAL212_0979, MetaCyc_GHZ8_826_MONOMER, MetaCyc_GHZ8_827_MONOMER, NAL212_1544, NAL212_0817, NAL212_1121, MetaCyc_GHZ8_1402_MONOMER, MetaCyc_GHZ8_1469_MONOMER, NAL212_1621, NAL212_2903, MetaCyc_GHZ8_1582_MONOMER, MetaCyc_GHZ8_1480_MONOMER, MetaCyc_GHZ8_2780_MONOMER, NAL212_0953, MetaCyc_GHZ8_801_MONOMER, NAL212_0573, MetaCyc_GHZ8_411_MONOMER, NAL212_0977, MetaCyc_GHZ8_825_MONOMER, NAL212_0574, MetaCyc_GHZ8_412_MONOMER, NAL212_0544, NAL212_0575, MetaCyc_GHZ8_665_MONOMER, MetaCyc_GHZ8_382_MONOMER, MetaCyc_GHZ8_413_MONOMER, NAL212_1122, MetaCyc_GHZ8_974_MONOMER, NAL212_1120, MetaCyc_GHZ8_972_MONOMER, NAL212_2996, MetaCyc_GHZ8_2873_MONOMER, NAL212_2489, MetaCyc_GHZ8_2360_MONOMER, NAL212_0381, MetaCyc_GHZ8_218_MONOMER, NAL212_2835, MetaCyc_GHZ8_2712_MONOMER

Subsystem: Phenylalanine, tyrosine and tryptophan biosynthesis